One subsystem of 1174 (emmaatlls/git_repository_emma), a genome-scale metabolic model of an organism or community that the file does not name: 17 reactions and 14 genes.
The model file names no subsystems; reactions are grouped by the subsystem or pathway that their identifiers have in BiGG, VMH, KEGG or MetaCyc, so a group may be only a fragment of its pathway.

1. Ampicilin  transport out via proton antiport TtgABC system  cytoplasmexternal
   Ampicillin [cytosol] + H+ [periplasm] → Ampicillin [extracellular space] + H+ [cytosol]
   Genes: (CMLODL_00659 and CMLODL_00660 and CMLODL_00661) or (CMLODL_03190 and CMLODL_03191 and CMLODL_03192)

2. Ampicilin  transport out via proton antiport TtgABC system  periplasmexternal
   Ampicillin [periplasm] + H+ [periplasm] → Ampicillin [extracellular space] + H+ [cytosol]
   Genes: (CMLODL_00659 and CMLODL_00660 and CMLODL_00661) or (CMLODL_03190 and CMLODL_03191 and CMLODL_03192)

3. Chloramphenicol extrusion
   Chloramphenicol [cytosol] + H+ [periplasm] → Chloramphenicol [extracellular space] + H+ [cytosol]
   Genes: (CMLODL_00659 and CMLODL_00660 and CMLODL_00661) or (CMLODL_03190 and CMLODL_03191 and CMLODL_03192)

4. Formaldehyde extrusion pump
   Formaldehyde [cytosol] + H+ [periplasm] → Formaldehyde [extracellular space] + H+ [cytosol]
   Genes: CMLODL_02353 and CMLODL_02354 and CMLODL_02355

5. Formaldehyde extrusion  pp
   Formaldehyde [cytosol] + H+ [periplasm] → Formaldehyde [periplasm] + H+ [cytosol]
   Genes: CMLODL_04191 or CMLODL_05229

6. Indole 3 acetic acid export  periplasm
   H+ [periplasm] + Indole 3 acetate [cytosol] → H+ [cytosol] + Indole 3 acetate [periplasm]
   Genes: CMLODL_01461 or CMLODL_01679

7. Indole transport out via proton antiport  cytosolexternal
   H+ [periplasm] + Indole [cytosol] → H+ [cytosol] + Indole [extracellular space]
   Genes: (CMLODL_00659 and CMLODL_00660 and CMLODL_00661) or (CMLODL_03190 and CMLODL_03191 and CMLODL_03192)

8. Indole transport out via proton antiport  periplasmexternal
   H+ [periplasm] + Indole [periplasm] → H+ [cytosol] + Indole [extracellular space]
   Genes: (CMLODL_00659 and CMLODL_00660 and CMLODL_00661) or (CMLODL_03190 and CMLODL_03191 and CMLODL_03192)

9. M xylene  transport out via proton antiport  cytosolexternal
   H+ [periplasm] + M-Xylene [cytosol] → H+ [cytosol] + M-Xylene [extracellular space]
   Genes: (CMLODL_00659 and CMLODL_00660 and CMLODL_00661) or (CMLODL_03190 and CMLODL_03191 and CMLODL_03192)

10. M xylene transport out via proton antiport  periplasmexternal
   H+ [periplasm] + M-Xylene [periplasm] → H+ [cytosol] + M-Xylene [extracellular space]
   Genes: (CMLODL_00659 and CMLODL_00660 and CMLODL_00661) or (CMLODL_03190 and CMLODL_03191 and CMLODL_03192)

11. P xylene  transport out via proton antiport  cytosolexternal
   H+ [periplasm] + P-methyltoluene [cytosol] → H+ [cytosol] + P-methyltoluene [extracellular space]
   Genes: (CMLODL_00659 and CMLODL_00660 and CMLODL_00661) or (CMLODL_03190 and CMLODL_03191 and CMLODL_03192)

12. P xylene transport out via proton antiport  periplasmexternal
   H+ [periplasm] + P-methyltoluene [periplasm] → H+ [cytosol] + P-methyltoluene [extracellular space]
   Genes: (CMLODL_00659 and CMLODL_00660 and CMLODL_00661) or (CMLODL_03190 and CMLODL_03191 and CMLODL_03192)

13. Toluene  transport out via proton antiport  cytosolexternal
   H+ [periplasm] + Toluene [cytosol] → H+ [cytosol] + Toluene [extracellular space]
   Genes: (CMLODL_00659 and CMLODL_00660 and CMLODL_00661) or (CMLODL_03190 and CMLODL_03191 and CMLODL_03192)

14. Toluene  transport out via proton antiport  cytosolperiplasm
   H+ [periplasm] + Toluene [cytosol] → H+ [cytosol] + Toluene [periplasm]
   Genes: CMLODL_02725

15. Toluene transport out via proton antiport  periplasmexternal
   H+ [periplasm] + Toluene [periplasm] → H+ [cytosol] + Toluene [extracellular space]
   Genes: (CMLODL_00659 and CMLODL_00660 and CMLODL_00661) or (CMLODL_03190 and CMLODL_03191 and CMLODL_03192)

16. Tetracycline transport via TtgABC  system
   H+ [periplasm] + Tetracycline [cytosol] → H+ [cytosol] + Tetracycline [extracellular space]
   Genes: (CMLODL_00659 and CMLODL_00660 and CMLODL_00661) or (CMLODL_03190 and CMLODL_03191 and CMLODL_03192)

17. Tetracycline Efflux  MSF
   H+ [periplasm] + Tetracycline [cytosol] → H+ [cytosol] + Tetracycline [periplasm]
   Genes: CMLODL_02725

Genes: CMLODL_00659, CMLODL_00660, CMLODL_00661, CMLODL_03190, CMLODL_03191, CMLODL_03192, CMLODL_02353, CMLODL_02354, CMLODL_02355, CMLODL_04191, CMLODL_05229, CMLODL_01461, CMLODL_01679, CMLODL_02725

Subsystem: Transport, solvent extrusion